SRR9220590.asm1 (Gibbons-Lab/2021_microbiome_course_data): Fatty Acid Metabolism
Organism: an organism or community that the file does not name
9 reactions and 3 genes.
The model file names no subsystems; reactions are grouped by the subsystem or pathway that their identifiers have in BiGG, VMH, KEGG or MetaCyc, so a group may be only a fragment of its pathway.

1. 2 4 dienoyl CoA reductase
   2 trans 4 cis decadienoyl CoA + H+ + NADPH → Trans-Dec-2-enoyl-CoA + NADP+  (cytosol)
   Genes: k141_67_128

2. Stearoyl CoA desaturase  n C180CoA   n C181CoA, EC 1.14.19.1
   H+ + NADPH + O2 + Stearoyl-CoA (n-C18:0CoA) → 2 H2O + NADP+ + Octadecenoyl-CoA (n-C18:1CoA)  (cytosol)
   MetaNetX MNXR97240

3. Fatty acid synthase  n C100, EC 2.3.1.85
   3 H+ + Malonyl CoA + 2 NADPH + Octanoate (n-C8:0) → CO2 + CoA + Decanoate (n-C10:0) + H2O + 2 NADP+  (cytosol)
   MetaNetX MNXR99382

4. Fatty acid synthase  n C120, EC 2.3.1.85
   Decanoate (n-C10:0) + 3 H+ + Malonyl CoA + 2 NADPH → CO2 + CoA + Dodecanoate (n-C12:0) + H2O + 2 NADP+  (cytosol)
   MetaNetX MNXR99386

5. Fatty acid synthase  n C140, EC 2.3.1.85
   Dodecanoate (n-C12:0) + 3 H+ + Malonyl CoA + 2 NADPH → CO2 + CoA + H2O + 2 NADP+ + Tetradecanoate (n-C14:0)  (cytosol)
   Genes: k141_4_66
   MetaNetX MNXR99390

6. Fatty acid synthase  n C160, EC 2.3.1.85
   3 H+ + Malonyl CoA + 2 NADPH + Tetradecanoate (n-C14:0) → CO2 + CoA + H2O + Hexadecanoate (n-C16:0) + 2 NADP+  (cytosol)
   MetaNetX MNXR99396

7. Fatty acid synthase  n C181
   4 H+ + Hexadecanoate (n-C16:0) + Malonyl CoA + 3 NADPH + O2 → CO2 + CoA + 3 H2O + 3 NADP+ + Octadecenoate (n-C18:1)  (cytosol)
   MetaNetX MNXR99406

8. Malonyl-CoA Decarboxylase cytoplasmic, EC 4.1.1.9
   H+ + Malonyl CoA → Acetyl-CoA + CO2  (cytosol)
   Genes: k141_62_53
   Rhea 18781, 18782; KEGG R00233; MetaNetX MNXR101412

9. PLIPA1E180, EC 3.1.1.32
   H2O + Phosphatidylethanolamine (dioctadecanoyl, n-C18:0) → 2-Acyl-sn-glycero-3-phosphoethanolamine (n-C18:0) + H+ + Octadecanoate (n-C18:0)  (cytosol)
   MetaNetX MNXR102979